A KEGG organism pathway
Organism: Xenorhabdus nematophila AN6/1 (Prokaryotes > Bacteria > Enterobacteria > Xenorhabdus)
The steps and any description are KEGG's general ones. This genome's genes are matched to them by orthology.

Reactions
* Acrylamide => Acrylic acid. Acrylic acid + Ammonia <=> Acrylamide + H2O (R05551, EC 3.5.1.4). Catalysed by amidase: XNC2_0583.
* Phenylacetaldehyde => Phenylacetic acid. Phenylacetaldehyde + NAD+ + H2O <=> Phenylacetic acid + NADH + H+ (R02536, EC 1.2.1.39). Catalysed by phenylacetaldehyde dehydrogenase: feaB (XNC2_3480).
* 2-Phenylacetamide => Phenylacetic acid. 2-Phenylacetamide + H2O <=> Phenylacetic acid + Ammonia (R02540, EC 3.5.1.4). Catalysed by amidase: XNC2_0583.
* Phenylacetonitrile => Phenylacetic acid. Phenylacetonitrile + 2 H2O <=> Phenylacetic acid + Ammonia (R07855, EC 3.5.5.1). Catalysed by nitrilase: XNC2_2050.

The pathway described above: Styrene degradation - Xenorhabdus nematophila AN6/1
KEGG pathway xnm00643
Class: Metabolism > Xenobiotics biodegradation and metabolism
